Pyrimidine metabolism in an organism or community that the file does not name
Subsystem of SRR9275192.asm1 (Gibbons-Lab/2021_microbiome_course_data), a genome-scale metabolic model of an organism or community that the file does not name. It holds 5 reactions and 3 genes.
The model file names no subsystems; reactions are grouped by the subsystem or pathway that their identifiers have in BiGG, VMH, KEGG or MetaCyc, so a group may be only a fragment of its pathway.

- DCMP + H2O + H+ → DUMP + Ammonium in the cytosol. DCMP deaminase (EC 3.5.4.12), no gene assigned. Rhea 22924, 22925; KEGG R01663; MetaNetX MNXR97185.
- CTP + H2O + H+ → Ammonium + UTP in the cytosol. DCTP deaminase (EC 3.5.4.13), encoded by k141_2_23. Rhea 30335, 30336; KEGG R00568; MetaNetX MNXR97202.
- Reduced FMN + UTP → DUTP + FMN C17H19N4O9P + H2O in the cytosol. RNTR4_2, encoded by k141_28_25.
- H+ + IDP + Phosphoenolpyruvate → ITP + Pyruvate in the cytosol. Pyruvate kinase(5) (EC 2.7.1.40), encoded by k141_52_167. KEGG R00724; MetaNetX MNXR103374.
- CTP + Reduced FMN → DCTP + FMN C17H19N4O9P + H2O in the cytosol. RNTR3_2, encoded by k141_28_25.